Gut microbiome atlas model msp_1299: Nicotinate and nicotinamide metabolism
Organism: Faecalitalea sp. Marseille-P3755 (metagenomic species pangenome msp_1299)
8 reactions.
The model file names no subsystems; reactions are grouped by the subsystem or pathway that their identifiers have in BiGG, VMH, KEGG or MetaCyc, so a group may be only a fragment of its pathway.

1. ATP:NAD+ 2'-phosphotransferase, EC 2.7.1.23
   ATP + NAD → NADP + ADP  (cytosol)

2. ATP:nicotinamide-nucleotide adenylyltransferase, EC 2.7.7.1, 2.7.7.18
   ATP + Nicotinamide ribonucleotide ⇌ NAD + PPi  (cytosol)

3. N-Ribosylnicotinamide:orthophosphate ribosyltransferase, EC 2.4.2.1
   Phosphate + N-Ribosylnicotinamide ⇌ Nicotinamide + Ribose 1-phosphate  (cytosol)

4. Nicotinate D-ribonucleoside:orthophosphate ribosyltransferase, EC 2.4.2.1
   Phosphate + Nicotinate D-ribonucleoside ⇌ Niacin + Ribose 1-phosphate  (cytosol)

5. Nicotinate D-ribonucleotide:pyrophosphate phosphoribosyltransferase, EC 2.4.2.11
   PPi + Nicotinate ribonucleotide ⇌ H+ + PRPP + Niacin  (cytosol)

6. Nicotinamide-D-ribonucleotide amidohydrolase, EC 3.5.1.42
   H2O + Nicotinamide ribonucleotide → NH3 + Nicotinate ribonucleotide  (cytosol)

7. ATP:nicotinamide-nucleotide adenylyltransferase, EC 2.7.7.1, 2.7.7.18
   ATP + Nicotinate ribonucleotide ⇌ PPi + Deamido-NAD  (cytosol)

8. Deamido-NAD+:L-glutamine amido-ligase (AMP-forming), EC 6.3.5.1
   H2O + ATP + L-Glutamine + Deamido-NAD → NAD + PPi + AMP + L-Glutamate  (cytosol)